Escherichia coli str. K-12 substr. MG1655 (matthiaskoenig/cy3sbml): Transport
Organism: Escherichia coli str. K-12 substr. MG1655
78 reactions and 134 genes.
The model file names no subsystems; reactions are grouped by the subsystem or pathway that their identifiers have in BiGG, VMH, KEGG or MetaCyc, so a group may be only a fragment of its pathway.

1. N-Acetyl-D-glucosamine transport via PEP:Pyr PTS (ACGApts)
   N-Acetyl-D-glucosamine [extracellular] + Phosphoenolpyruvate [cytosol] => Pyruvate [cytosol] + N-Acetyl-D-glucosamine 6-phosphate [cytosol]
   Genes: (ptsH and nagE and ptsI) or (ptsH and crr and ptsG and ptsI)

2. L-alanine transport via ABC system (ALAabc)
   H2O [cytosol] + L-Alanine [extracellular] + ATP [cytosol] => Phosphate [cytosol] + H+ [cytosol] + ADP [cytosol] + L-Alanine [cytosol]
   Genes: livJ and livG and livF and livH and livM

3. L-arabinose transport via ABC system (ARBabc), EC 3.6.3.17
   H2O [cytosol] + L-Arabinose [extracellular] + ATP [cytosol] => Phosphate [cytosol] + H+ [cytosol] + ADP [cytosol] + L-Arabinose [cytosol]
   Genes: araG and araF and araH and araH

4. L-arabinose transport via proton symport (ARBt2r)
   L-Arabinose [extracellular] + H+ [extracellular] <=> H+ [cytosol] + L-Arabinose [cytosol]
   Genes: araE

5. R L asparagine reversible transport via proton - symport (ASNt2r)
   H+ [extracellular] + L-Asparagine [extracellular] <=> L-Asparagine [cytosol] + H+ [cytosol]

6. L-aspartate transport via ABC system (ASPabc), EC 3.6.3.21
   H2O [cytosol] + ATP [cytosol] + L-Aspartate [extracellular] => Phosphate [cytosol] + L-Aspartate [cytosol] + H+ [cytosol] + ADP [cytosol]
   Genes: gltK and gltI and gltJ and gltL

7. R L aspartate reversible transport via proton - symport (ASPt2r)
   L-Aspartate [extracellular] + H+ [extracellular] => L-Aspartate [cytosol] + H+ [cytosol]
   Genes: gltP

8. choline transport via ABC system (CHLabc)
   Choline [extracellular] + H2O [cytosol] + ATP [cytosol] => Phosphate [cytosol] + H+ [cytosol] + ADP [cytosol] + Choline [cytosol]
   Genes: yehY and yehW and yehX and osmF

9. R cytosine transport in via proton - symport (CSNt2)
   H+ [extracellular] + Cytosine [extracellular] => Cytosine [cytosol] + H+ [cytosol]
   Genes: codB

10. L-cysteine transport via ABC system (CYSabc), EC 3.6.3.21
   H2O [cytosol] + ATP [cytosol] + L-Cysteine [extracellular] => Phosphate [cytosol] + L-Cysteine [cytosol] + ADP [cytosol] + H+ [cytosol]

11. D-alanine transport via proton symport (DALAt2r)
   D-Alanine [extracellular] + H+ [extracellular] <=> H+ [cytosol] + D-Alanine [cytosol]
   Genes: cycA

12. R Dihydroxyacetone transport via facilitated - diffusion (DHAt)
   Dihydroxyacetone [extracellular] <=> Dihydroxyacetone [cytosol]

13. D-serine transport via proton symport (DSERt2)
   H+ [extracellular] + D-Serine [extracellular] <=> D-Serine [cytosol] + H+ [cytosol]
   Genes: cycA

14. iron (II) transport via ABC system (FE2abc)
   H2O [cytosol] + ATP [cytosol] + Fe2+ [extracellular] => Phosphate [cytosol] + Fe2+ [cytosol] + H+ [cytosol] + ADP [cytosol]
   Genes: feoB

15. D-fructose transport via PEP:Pyr PTS (FRUpts)
   D-Fructose [extracellular] + Phosphoenolpyruvate [cytosol] => Pyruvate [cytosol] + D-Fructose 1-phosphate [cytosol]
   Genes: ptsH and fruA and fruB and ptsI

16. R Glucose 6 phosphate transport via phosphate - antiport (G6Pt6_2)
   2 Phosphate [cytosol] + D-Glucose 6-phosphate [extracellular] => D-Glucose 6-phosphate [cytosol] + 2 Phosphate [extracellular]
   Genes: uhpT

17. R D galactonate transport via proton - symport-reversible (GALCTNt2r)
   D-Galactonate [extracellular] + H+ [extracellular] <=> H+ [cytosol] + D-Galactonate [cytosol]
   Genes: dgoT

18. Galactitol transport via PEP:Pyr PTS (GALTpts)
   Phosphoenolpyruvate [cytosol] + Galactitol [extracellular] => Pyruvate [cytosol] + Galactitol 1-phosphate [cytosol]
   Genes: ptsH and gatB and gatA and gatC and ptsI

19. R D galacturonate transport via proton - symport-reversible (GALURt2r)
   D-Galacturonate [extracellular] + H+ [extracellular] <=> D-Galacturonate [cytosol] + H+ [cytosol]
   Genes: exuT

20. R D galactose transport via ABC - system (GALabc), EC 3.6.3.17
   H2O [cytosol] + ATP [cytosol] + D-Galactose [extracellular] => D-Galactose [cytosol] + H+ [cytosol] + ADP [cytosol] + Phosphate [cytosol]
   Genes: mglB and mglA and mglC

21. R D galactose transport in via proton - symport (GALt2)
   H+ [extracellular] + D-Galactose [extracellular] => D-Galactose [cytosol] + H+ [cytosol]
   Genes: galP

22. R D glucosamine transport via PEPPyr - PTS (GAMpts)
   Phosphoenolpyruvate [cytosol] + D-Glucosamine [extracellular] => Pyruvate [cytosol] + D-Glucosamine 6-phosphate [cytosol]
   Genes: ptsH and manY and manX and manZ and ptsI

23. D-gluconate transport via proton symport, reversible (GLCNt2r)
   D-Gluconate [extracellular] + H+ [extracellular] <=> H+ [cytosol] + D-Gluconate [cytosol]
   Genes: gntP or idnT or gntT

24. R D glucuronate transport via proton - symport-reversible (GLCURt2r)
   D-Glucuronate [extracellular] + H+ [extracellular] <=> D-Glucuronate [cytosol] + H+ [cytosol]
   Genes: exuT or kdgT

25. D-glucose transport via PEP:Pyr PTS (GLCpts)
   Phosphoenolpyruvate [cytosol] + D-Glucose [extracellular] => Pyruvate [cytosol] + D-Glucose 6-phosphate [cytosol]
   Genes: (ptsH and crr and malX and ptsI) or (ptsH and crr and ptsG and ptsI) or (ptsH and manY and manX and manZ and ptsI)

26. GLCt2r
   D-Glucose [extracellular] + H+ [extracellular] => D-Glucose [cytosol] + H+ [cytosol]
   Genes: galP

27. L-glutamine transport via ABC system (GLNabc), EC 3.6.3.21
   H2O [cytosol] + L-Glutamine [extracellular] + ATP [cytosol] => Phosphate [cytosol] + H+ [cytosol] + ADP [cytosol] + L-Glutamine [cytosol]
   Genes: glnP and glnH and glnQ

28. L-glutamate transport via ABC system (GLUabc), EC 3.6.3.21
   H2O [cytosol] + ATP [cytosol] + L-Glutamate [extracellular] => L-Glutamate [cytosol] + Phosphate [cytosol] + H+ [cytosol] + ADP [cytosol]
   Genes: gltK and gltI and gltJ and gltL

29. R L glutamate transport via proton - symport-reversible (GLUt2r)
   H+ [extracellular] + L-Glutamate [extracellular] <=> L-Glutamate [cytosol] + H+ [cytosol]
   Genes: gltP

30. R Naglutamate - symport (GLUt4)
   L-Glutamate [extracellular] + Sodium [extracellular] => L-Glutamate [cytosol] + Sodium [cytosol]
   Genes: gltS

31. Glycine betaine transport via ABC system (GLYBabc)
   H2O [cytosol] + ATP [cytosol] + Glycine betaine [extracellular] => Phosphate [cytosol] + Glycine betaine [cytosol] + H+ [cytosol] + ADP [cytosol]
   Genes: yehY and yehW and yehX and osmF

32. Glycine betaine transport via proton symport, reversible (GLYBt2r)
   Glycine betaine [extracellular] + H+ [extracellular] <=> Glycine betaine [cytosol] + H+ [cytosol]
   Genes: yeaV

33. sn-Glycerol 3-phosphate transport via ABC system (GLYC3Pabc), EC 3.6.3.20
   H2O [cytosol] + ATP [cytosol] + Glycerol 3-phosphate [extracellular] => Glycerol 3-phosphate [cytosol] + Phosphate [cytosol] + H+ [cytosol] + ADP [cytosol]
   Genes: ugpC and ugpA and ugpB and ugpE

34. Glycerol-3-phosphate : phosphate antiporter (GLYC3Pt6)
   Phosphate [cytosol] + Glycerol 3-phosphate [extracellular] => Glycerol 3-phosphate [cytosol] + Phosphate [extracellular]
   Genes: glpT

35. Hexadecanoate transport via proton symport (HDCAt2)
   Hexadecanoate (n-C16:0) [extracellular] + H+ [extracellular] => Hexadecanoate (n-C16:0) [cytosol] + H+ [cytosol]
   Genes: fadL

36. L-histidine transport via ABC system (HISabc), EC 3.6.3.21
   H2O [cytosol] + ATP [cytosol] + L-Histidine [extracellular] => Phosphate [cytosol] + L-Histidine [cytosol] + H+ [cytosol] + ADP [cytosol]
   Genes: hisP and hisJ and hisM and hisQ

37. R L histidine reversible transport via proton - symport (HISt2r)
   L-Histidine [extracellular] + H+ [extracellular] <=> L-Histidine [cytosol] + H+ [cytosol]
   Genes: aroP

38. L-isoleucine transport via ABC system (ILEabc)
   H2O [cytosol] + L-Isoleucine [extracellular] + ATP [cytosol] => Phosphate [cytosol] + L-Isoleucine [cytosol] + H+ [cytosol] + ADP [cytosol]
   Genes: livJ and livG and livF and livH and livM

39. R L isoleucine reversible transport via proton - symport (ILEt2r)
   L-Isoleucine [extracellular] + H+ [extracellular] <=> L-Isoleucine [cytosol] + H+ [cytosol]
   Genes: brnQ

40. Potassium ABC transporter (Kabc), EC 3.6.3.10, 3.6.3.12
   H2O [cytosol] + potassium [extracellular] + ATP [cytosol] => potassium [cytosol] + H+ [cytosol] + ADP [cytosol] + Phosphate [cytosol]
   Genes: kdpB and kdpC and kdpA

41. L-leucine transport via ABC system (LEUabc)
   H2O [cytosol] + ATP [cytosol] + L-Leucine [extracellular] => L-Leucine [cytosol] + Phosphate [cytosol] + H+ [cytosol] + ADP [cytosol]
   Genes: (livJ and livG and livF and livH and livM) or (livK and livG and livF and livH and livM)

42. R L leucine reversible transport via proton - symport (LEUt2r)
   H+ [extracellular] + L-Leucine [extracellular] <=> L-Leucine [cytosol] + H+ [cytosol]
   Genes: brnQ

43. R maltohexaose transport via ABC - system (MALTHXabc)
   H2O [cytosol] + Maltohexaose [extracellular] + ATP [cytosol] => Phosphate [cytosol] + H+ [cytosol] + ADP [cytosol] + Maltohexaose [cytosol]
   Genes: malG and malE and lamB and malF and malK

44. R Maltotriose transport via ABC - system (MALTTRabc), EC 3.6.3
   H2O [cytosol] + Maltotriose [extracellular] + ATP [cytosol] => Maltotriose [cytosol] + H+ [cytosol] + ADP [cytosol] + Phosphate [cytosol]
   Genes: malG and malE and lamB and malF and malK

45. maltose transport via ABC system (MALTabc), EC 3.6.3.19
   H2O [cytosol] + Maltose [extracellular] + ATP [cytosol] => Maltose [cytosol] + H+ [cytosol] + ADP [cytosol] + Phosphate [cytosol]
   Genes: malG and malE and lamB and malF and malK

46. R maltose transport via PEPPyr - PTS (MALTpts)
   Phosphoenolpyruvate [cytosol] + Maltose [extracellular] => Maltose 6'-phosphate [cytosol] + Pyruvate [cytosol]
   Genes: ptsH and lamB and crr and malX and ptsI

47. D-mannose transport via PEP:Pyr PTS (MANpts)
   Phosphoenolpyruvate [cytosol] + D-Mannose [extracellular] => Pyruvate [cytosol] + D-Mannose 6-phosphate [cytosol]
   Genes: ptsH and manY and manX and manZ and ptsI

48. R D methionine transport via ABC - system (METDabc)
   H2O [cytosol] + D-Methionine [extracellular] + ATP [cytosol] => Phosphate [cytosol] + H+ [cytosol] + ADP [cytosol] + D-Methionine [cytosol]
   Genes: metN and metI and metQ

49. L-methionine transport via ABC system (METabc)
   H2O [cytosol] + L-Methionine [extracellular] + ATP [cytosol] => ADP [cytosol] + Phosphate [cytosol] + H+ [cytosol] + L-Methionine [cytosol]
   Genes: metN and metI and metQ

50. mannitol transport via PEP:Pyr PTS (MNLpts)
   Phosphoenolpyruvate [cytosol] + D-Mannitol [extracellular] => Pyruvate [cytosol] + D-Mannitol 1-phosphate [cytosol]
   Genes: ptsH and mtlA and ptsI

51. sodium proton antiporter (H:NA is 2) (NAt3_2)
   Sodium [cytosol] + 2 H+ [extracellular] => 2 H+ [cytosol] + Sodium [extracellular]
   Genes: nhaA

52. Octadecanoate transport via proton symport (OCDCAt2)
   H+ [extracellular] + octadecanoate (n-C18:0) [extracellular] => octadecanoate (n-C18:0) [cytosol] + H+ [cytosol]
   Genes: fadL

53. R L phenylalanine reversible transport via proton - symport (PHEt2r)
   L-Phenylalanine [extracellular] + H+ [extracellular] <=> H+ [cytosol] + L-Phenylalanine [cytosol]
   Genes: aroP or pheP

54. phosphate transport via ABC system (PIabc), EC 3.6.3.27
   H2O [cytosol] + ATP [cytosol] + Phosphate [extracellular] => 2 Phosphate [cytosol] + H+ [cytosol] + ADP [cytosol]
   Genes: pstC and pstA and pstB and pstS

55. L-proline transport via ABC system (PROabc)
   H2O [cytosol] + ATP [cytosol] + L-Proline [extracellular] => L-Proline [cytosol] + H+ [cytosol] + ADP [cytosol] + Phosphate [cytosol]
   Genes: proW and proV and proX

56. R putrescine transport via ABC - system (PTRCabc), EC 3.6.3.31
   H2O [cytosol] + Putrescine [extracellular] + ATP [cytosol] => Phosphate [cytosol] + H+ [cytosol] + ADP [cytosol] + Putrescine [cytosol]
   Genes: (potH and potF and potG and potI) or (potC and potA and potB and potD) or (ydcU and ydcS and ydcT and ydcV)

57. D-ribose transport via ABC system (RIBabc), EC 3.6.3.17
   H2O [cytosol] + D-Ribose [extracellular] + ATP [cytosol] => Phosphate [cytosol] + H+ [cytosol] + ADP [cytosol] + D-Ribose [cytosol]
   Genes: (ytfR and ytfQ and yjfF and ytfR and ytfT) or (rbsC and rbsA and rbsB and rbsD)

58. R L serine reversible transport via proton - symport (SERt2r)
   H+ [extracellular] + L-Serine [extracellular] <=> L-Serine [cytosol] + H+ [cytosol]
   Genes: sdaC or tdcC

59. spermidine transport via ABC system (SPMDabc), EC 3.6.3.31
   H2O [cytosol] + Spermidine [extracellular] + ATP [cytosol] => ADP [cytosol] + H+ [cytosol] + Spermidine [cytosol] + Phosphate [cytosol]
   Genes: (potC and potA and potB and potD) or (ydcU and ydcS and ydcT and ydcV)

60. R Succinate efflux via proton - symport (SUCCt2b)
   H+ [cytosol] + Succinate [cytosol] => Succinate [extracellular] + H+ [extracellular]
   Genes: dcuC

61. Tartrate/succinate antiporter (TARTRt7)
   L-tartrate [extracellular] + Succinate [cytosol] <=> Succinate [extracellular] + L-tartrate [cytosol]
   Genes: ttdT

62. sucrose transport via PEP:Pyr PTS (SUCpts)
   Phosphoenolpyruvate [cytosol] + Sucrose [extracellular] => Pyruvate [cytosol] + Sucrose 6-phosphate [cytosol]
   Genes: ptsI and crr and ptsH and murP

63. sulfate transport via ABC system (SULabc), EC 3.6.3.25
   H2O [cytosol] + ATP [cytosol] + Sulfate [extracellular] => Phosphate [cytosol] + H+ [cytosol] + ADP [cytosol] + Sulfate [cytosol]
   Genes: (cysZ and cysU and cysA and cysW and sbp) or (cysU and cysA and cysP and cysW)

64. R taurine transport via ABC - system (TAURabc), EC 3.6.3.36
   H2O [cytosol] + Taurine [extracellular] + ATP [cytosol] => Phosphate [cytosol] + Taurine [cytosol] + H+ [cytosol] + ADP [cytosol]
   Genes: tauB and tauA and tauC

65. thiamine transport via ABC system (THMabc)
   H2O [cytosol] + ATP [cytosol] + Thiamin [extracellular] => Thiamin [cytosol] + Phosphate [cytosol] + H+ [cytosol] + ADP [cytosol]
   Genes: thiP and thiB and thiQ

66. R L threonine reversible transport via proton - symport (THRt2r)
   H+ [extracellular] + L-Threonine [extracellular] <=> L-Threonine [cytosol] + H+ [cytosol]
   Genes: tdcC

67. trehalose transport via PEP:Pyr PTS (TREpts), EC 2.7.1.69
   Phosphoenolpyruvate [cytosol] + Trehalose [extracellular] => Pyruvate [cytosol] + alpha,alpha'-Trehalose 6-phosphate [cytosol]
   Genes: ptsI and crr and ptsH and treB

68. R L tryptophan reversible transport via proton - symport (TRPt2r)
   L-Tryptophan [extracellular] + H+ [extracellular] <=> H+ [cytosol] + L-Tryptophan [cytosol]
   Genes: aroP or tnaB or mtr

69. Thiosulfate transport via ABC system (TSULabc), EC 3.6.3.25
   H2O [cytosol] + Thiosulfate [extracellular] + ATP [cytosol] => Phosphate [cytosol] + Thiosulfate [cytosol] + H+ [cytosol] + ADP [cytosol]
   Genes: (cysW and cysA and cysU and sbp) or (cysU and cysA and cysP and cysW)

70. Tetradecanoate transport via proton symport (TTDCAt2)
   H+ [extracellular] + tetradecanoate (n-C14:0) [extracellular] => H+ [cytosol] + tetradecanoate (n-C14:0) [cytosol]
   Genes: fadL

71. R L tyrosine reversible transport via proton - symport (TYRt2r)
   L-Tyrosine [extracellular] + H+ [extracellular] <=> H+ [cytosol] + L-Tyrosine [cytosol]
   Genes: pheP or tyrP or aroP

72. L-valine transport via ABC system (VALabc)
   H2O [cytosol] + L-Valine [extracellular] + ATP [cytosol] => Phosphate [cytosol] + H+ [cytosol] + ADP [cytosol] + L-Valine [cytosol]
   Genes: livJ and livG and livF and livH and livM

73. R L valine reversible transport via proton - symport (VALt2r)
   L-Valine [extracellular] + H+ [extracellular] <=> H+ [cytosol] + L-Valine [cytosol]
   Genes: brnQ

74. xanthine transport in via proton symport (XANt2)
   Xanthine [extracellular] + H+ [extracellular] => H+ [cytosol] + Xanthine [cytosol]
   Genes: xanP

75. D-xylose transport via ABC system (XYLabc)
   H2O [cytosol] + D-Xylose [extracellular] + ATP [cytosol] => Phosphate [cytosol] + H+ [cytosol] + ADP [cytosol] + D-Xylose [cytosol]
   Genes: xylG and xylF and xylH

76. R D xylose transport in via proton - symport (XYLt2)
   D-Xylose [extracellular] + H+ [extracellular] => H+ [cytosol] + D-Xylose [cytosol]
   Genes: xylE

77. nitrite transport in via proton symport, reversible (NO2t2r)
   Nitrite [extracellular] + H+ [extracellular] <=> H+ [cytosol] + Nitrite [cytosol]
   Genes: narK or nirC

78. nitrate transport in via nitrite antiport (NO3t7)
   Nitrate [extracellular] + Nitrite [cytosol] => Nitrite [extracellular] + Nitrate [cytosol]
   Genes: narK or narU

Genes: ptsH, nagE, ptsI, crr, ptsG, livJ, livG, livF, livH, livM, araG, araF, araH, araE, gltK, gltI, gltJ, gltL, gltP, yehY, yehW, yehX, osmF, codB, cycA, feoB, fruA, fruB, uhpT, dgoT, gatB, gatA, gatC, exuT, mglB, mglA, mglC, galP, manY, manX, manZ, gntP, idnT, gntT, kdgT, malX, glnP, glnH, glnQ, gltS, yeaV, ugpC, ugpA, ugpB, ugpE, glpT, fadL, hisP, hisJ, hisM, hisQ, aroP, brnQ, kdpB, kdpC, kdpA, livK, malG, malE, lamB, malF, malK, metN, metI, metQ, mtlA, nhaA, narK, nirC, narU, pheP, pstC, pstA, pstB, pstS, proW, proV, proX, potH, potF, potG, potI, potC, potA, potB, potD, ydcU, ydcS, ydcT, ydcV, ytfR, ytfQ, yjfF, ytfT, rbsC, rbsA, rbsB, rbsD, sdaC, tdcC, dcuC, murP, cysZ, cysU, cysA, cysW, sbp, cysP, ttdT, tauB, tauA, tauC, thiP, thiB, thiQ, treB, tnaB, mtr, tyrP, xanP, xylG, xylF, xylH, xylE